Peroxisome - Clostridioides difficile R20291
KEGG pathway cdl04146
Organism: Clostridioides difficile R20291 (Prokaryotes > Bacteria > Clostridia > Clostridioides)
Projected from a reference pathway through KEGG orthologs, so not all of it need apply to this organism.
Class: Cellular Processes > Transport and catabolism

Genes:
* CDR20291_0728: putative hydroxymethylglutaryl-CoA lyase [K01640; EC 4.1.3.4]
* sodA (CDR20291_1529): putative superoxide dismutase [Mn] [K04564; EC 1.15.1.1]
